Porphyrin and chlorophyll metabolism in Prevotella intermedia
Subsystem of 28131.19 (emmamglass/ProbioticsAndWomensHealth), a genome-scale metabolic model of Prevotella intermedia. It holds 13 reactions and 17 genes.
The model file names no subsystems; reactions are grouped by the subsystem or pathway that their identifiers have in BiGG, VMH, KEGG or MetaCyc, so a group may be only a fragment of its pathway.
Gene identifiers with a prefix, such as hbc:AEM38_14710, appear to be sequence matches in KEGG and can belong to other species.

1. Magnesium-protoporphyrin IX chelatase, EC 6.6.1.1
   Mg + Protoporphyrin + H2O + ATP ⇌ Mg-protoporphyrin IX + ADP + Phosphate + 3 H+  (cytosol)
   Genes: hbc:AEM38_14710 or mka:MK0192 or paut:Pdca_14000 or naj:B1756_17770

2. 3-vinylbacteriochlorophyllide-a:ferredoxin oxidoreductase
   Chlorophyllide + Reducedferredoxin + 2 H+ ⇌ 2-deacetyl-2-vinyl bacteriochlorophyllide a + Oxidizedferredoxin  (cytosol)
   Genes: rsq:Rsph17025_2036

3. 3-hydroxyethylbacteriochlorophyllide-a:ferredoxin oxidoreductase
   2-devinyl-2-hydroxyethylchlorophyllide a + 2 H+ + Reducedferredoxin ⇌ 3-Hydroxyethylbacteriochlorophyllide a + Oxidizedferredoxin  (cytosol)
   Genes: rsq:Rsph17025_2036

4. Ferroxidase, Iron Ii:Oxygen Oxidoreductase, EC 1.16.3.1
   4 Fe2+ + O2 + 4 H+ ⇌ 4 fe3 + 2 H2O  (cytosol)
   Genes: rmu:RMDY18_19480 or beba:BWI17_04700

5. ATP:cobinamide Cobeta-adenosyltransferase, EC 2.5.1.17
   Cobinamide + ATP ⇌ Triphosphate + Adenosyl cobinamide  (cytosol)
   Genes: ada:A5CPEGH6_17180 or pit:PIN17_A0854

6. ATP:cob(I)yrinic acid-a,c-diamide Cobeta-adenosyltransferase, EC 2.5.1.17
   Cob(I)yrinate diamide + ATP ⇌ Adenosyl cobyrinate diamide + Triphosphate  (cytosol)
   Genes: ada:A5CPEGH6_17180 or pit:PIN17_A0854

7. Atp:Cob(I)Alamin Co-Beta-Adenosyltransferase, EC 2.5.1.17
   Cbl + ATP ⇌ Calomide + Triphosphate  (cytosol)
   Genes: ada:A5CPEGH6_17180 or pit:PIN17_A0854

8. Hydrogenobyrinic-Acid-A,C-Diamide:Cobalt Cobalt-Ligase (Adp-Forming), EC 6.6.1.2
   Co2+ + Hydrogenobyrinate diamide + H2O + ATP ⇌ Cob(II)yrinate diamide + ADP + Phosphate + 5 H+  (cytosol)
   Genes: pit:PIN17_0010

9. Coproporphyrinogen-Iii:S-Adenosyl-L-Methionine Oxidoreductase(Decarboxylating), EC 1.3.98.3, 1.3.99.22
   CoproporphyrinogenIII + 2 S-Adenosyl-L-methionine ⇌ ProtoporphyrinogenIX + 2 CO2 + 2 L-Methionine + 2 5'-Deoxyadenosine  (cytosol)
   Genes: asac:ATHSA_1782 or psac:PSM36_1290

10. S-Adenosyl-L-Methionine:Cobalt-Precorrin-5B (C1)-Methyltransferase, EC 2.1.1.195
   Cobalt-precorrin 5B + S-Adenosyl-L-methionine ⇌ Cobalt-precorrin 6 + S-Adenosyl-homocysteine + H+  (cytosol)
   Genes: fpa:FPR_29210 or pth:PTH_0951

11. S-Adenosyl-L-methionine:precorrin-3B C17-methyltransferase, EC 2.1.1.131
   Precorrin 3B + S-Adenosyl-L-methionine ⇌ Precorrin 4 + S-Adenosyl-homocysteine + 2 H+  (cytosol)
   Genes: ful:C4N20_15045

12. precorrin-3B C17-methyltransferase, EC 2.1.1.131
   Cobalt-precorrin 3 + S-Adenosyl-L-methionine ⇌ Cobalt-precorrin 4 + S-Adenosyl-homocysteine + H+  (cytosol)
   Genes: ful:C4N20_15045

13. Hydroxymethylbilane hydro-lyase(cyclizing), EC 4.2.1.75
   Hydroxymethylbilane ⇌ UroporphyrinogenIII + H2O  (cytosol)
   Genes: pit:PIN17_A0650 or ial:IALB_0540

Genes: hbc:AEM38_14710, mka:MK0192, paut:Pdca_14000, naj:B1756_17770, rsq:Rsph17025_2036, rmu:RMDY18_19480, beba:BWI17_04700, ada:A5CPEGH6_17180, pit:PIN17_A0854, pit:PIN17_0010, asac:ATHSA_1782, psac:PSM36_1290, fpa:FPR_29210, pth:PTH_0951, ful:C4N20_15045, pit:PIN17_A0650, ial:IALB_0540